One subsystem of EMBL GEMs Merdibacter massiliensis Marseille P3254, a genome-scale metabolic model of Merdibacter massiliensis Marseille P3254: 4 reactions and 1 gene.
The model file names no subsystems; reactions are grouped by the subsystem or pathway that their identifiers have in BiGG, VMH, KEGG or MetaCyc, so a group may be only a fragment of its pathway.

reaction | equation | compartment | EC | gene rule | PMID
Acetyl CoA C acyltransferase  decanoyl CoA | Acetyl-CoA + Decanoyl CoA <=> 3-Oxododecanoyl-CoA + CoA | cytosol | 2.3.1.16 | - | -
Acetyl CoA C acyltransferase  dodecanoyl CoA | Acetyl-CoA + Dodecanoyl CoA n C120CoA <=> 3-Oxotetradecanoyl-CoA + CoA | cytosol | - | - | -
Acyl CoA dehydrogenase  decanoyl CoA | NAD+ + Decanoyl CoA <=> Trans-Dec-2-enoyl-CoA + H+ + NADH | cytosol | 1.1.1, 1.3.99.3 | WP_075877103.1 | -
Acyl CoA dehydrogenase  dodecanoyl CoA | NAD+ + Dodecanoyl CoA n C120CoA <=> H+ + NADH + Trans Dodec 2 enoyl CoA | cytosol | - | WP_075877103.1 | -

Subsystem: Lipids